Vitamin B6 metabolism in an organism or community that the file does not name
Subsystem of bacIII-FNE-F8 (celawson87/reverseEcology), a genome-scale metabolic model of an organism or community that the file does not name. It holds 7 reactions and 7 genes.
The model file names no subsystems; reactions are grouped by the subsystem or pathway that their identifiers have in BiGG, VMH, KEGG or MetaCyc, so a group may be only a fragment of its pathway.

1. O-Phospho-4-hydroxy-L-threonine phospho-lyase (adding water) (rxn03446_c), EC 4.2.3.1
   H2O + 4-(Phosphonooxy)-threonine -> Phosphate + H+ + 4-Hydroxy-L-threonine  (cytosol)
   Genes: bacIII-FNE-F8_CDS_8952

2. Pyridoxamine-5'-phosphate:oxygen oxidoreductase (deaminating) (rxn00208_c), EC 1.4.3.5
   H2O + O2 + Pyridoxamine phosphate -> NH3 + Pyridoxal phosphate + H2O2  (cytosol)
   Genes: bacIII-FNE-F8_CDS_7984

3. D-erythrose 4-phosphate:NAD+ oxidoreductase (rxn01331_c), EC 1.2.1.72
   H2O + NAD + D-Erythrose4-phosphate -> NADH + 2 H+ + 4-Phosphoerythronate  (cytosol)
   Genes: bacIII-FNE-F8_CDS_8484 or bacIII-FNE-F8_CDS_7555

4. O-Phospho-4-hydroxy-L-threonine:2-oxoglutarate aminotransferase (rxn03445_c), EC 2.6.1.52
   2-Oxoglutarate + 4-(Phosphonooxy)-threonine <-> L-Glutamate + 2-Oxo-3-hydroxy-4-phosphobutanoate  (cytosol)
   Genes: bacIII-FNE-F8_CDS_9840

5. pyridoxine 5'-phosphate synthase (rxn04070_c), EC 2.6.99.2
   1-deoxy-D-xylulose5-phosphate + 3-Amino-2-oxopropyl phosphate -> 2 H2O + Phosphate + 2 H+ + Pyridoxine phosphate  (cytosol)
   Genes: bacIII-FNE-F8_CDS_5849

6. Pyridoxine 5-phosphate:oxygen oxidoreductase (deaminating) (rxn00209_c), EC 1.4.3.5
   O2 + Pyridoxine phosphate -> Pyridoxal phosphate + H2O2  (cytosol)
   Genes: bacIII-FNE-F8_CDS_7984

7. NAD-dependent threonine 4-phosphate dehydrogenase (rxn03951_c), EC 1.1.1.262
   NAD + 4-(Phosphonooxy)-threonine <-> NADH + H+ + 2-Amino-3-oxo-4-phosphonooxybutyrate  (cytosol)
   Genes: bacIII-FNE-F8_CDS_7399